One subsystem of AGORA2 Escherichia coli KTE122, a genome-scale metabolic model of Escherichia coli KTE122, version 2.01: 31 reactions and 50 genes.

- 2-Dehydro-3-deoxy-L-pentonate <=> glycolaldehyde + Pyruvate in the cytosol. 2-dehydro-3-deoxy-D-pentonate aldolase, encoded by WP_001198726.1.
- 2-Dehydro-3-deoxy-D-fuconate <=> (R)-lactaldehyde + Pyruvate in the cytosol. 2-Dehydro-3-deoxy-D-fuconate glycolaldehyde, encoded by WP_001198726.1.
- H+ + (R)-lactaldehyde + NADH <=> (R)-propane-1,2-diol + NAD+ in the cytosol. lacaldehyde reductase (R-propane-1,2-diol forming) (EC 1.1.1.77), encoded by WP_000013588.1 or WIK_RS04150.
- H+ + (R)-lactaldehyde + NADPH <=> (R)-propane-1,2-diol + NADP+ in the cytosol. Lacaldehyde reductase (R-propane-1,2-diol forming), NADPH (EC 1.1.1.21), encoded by WIK_RS08290.
- D-ribulose 5-phosphate(2-) <=> D-Arabinose 5-phosphate in the cytosol. arabinose-5-phosphate isomerase (EC 5.3.1.13), encoded by (WIK_RS02200 or WIK_RS08670) or WIK_RS03935.
- D-Arabinose + ATP <=> ADP + D-Arabinose 5-phosphate + H+ in the cytosol. ATP:D-arabinose 5-phosphotransferase, encoded by WIK_RS23270.
- D-Altronate => 2-Dehydro-3-deoxy-D-gluconate + H2O in the cytosol. altronate hydrolase (EC 4.2.1.7), encoded by WIK_RS02720.
- 2-Dehydro-3-deoxy-D-gluconate + ATP => 2-Dehydro-3-deoxy-D-gluconate 6-phosphate + ADP + H+ in the cytosol. 2-dehydro-3-deoxygluconokinase (EC 2.7.1.178, 2.7.1.45), encoded by WIK_RS00435.
- 2-Dehydro-3-deoxy-D-gluconate + NAD+ <=> 2,5-Diketo-3-deoxy-D-gluconate + H+ + NADH in the cytosol. 2-deoxy-D-gluconate 3-dehydrogenase, encoded by WIK_RS03940 or WP_000603526.1.
- L-arabinose <=> L-Ribulose in the cytosol. L-arabinose isomerase (EC 5.3.1.4), encoded by (WIK_RS09420 or WP_000151722.1) or (WIK_RS08105 or WP_001170697.1 or WIK_RS11430 or WIK_RS08155).
- 2-Deoxy-D-gluconate + NAD+ <=> 3-Dehydro-2-deoxy-D-gluconate + H+ + NADH in the cytosol. 2-deoxy-D-gluconate 3-dehydrogenase, encoded by WP_000603526.1 or WIK_RS03940.
- D-ribose <=> D-ribulose in the cytosol. D ribose aldose ketose isomerase, encoded by WIK_RS13845.
- L-Galactono-1,4-lactone + O2 <=> L-ascorbate + Hydrogen peroxide + H+ in the cytosol. L-Galactono-1,4-lactone:oxygen 3-oxidoreductase, encoded by WP_000853963.1.
- D-gluconate + NAD+ <=> 5-Dehydro-D-gluconate + H+ + NADH in the cytosol. D-Gluconate:NAD+ 5-oxidoreductase, encoded by WP_000998695.1.
- gamma-D-Galactonolactone + H2O <=> D-Galactonate + H+ in the cytosol. D-Galactono-1,4-lactone hydroxyacylhydrolase, encoded by WP_000635534.1.
- ATP + D-Galacturonate <=> ADP + D-Galacturonate 1-phosphate in the cytosol. ATP:D-galacturonate 1-phosphotransferase, encoded by WP_001295424.1.
- D-glucuronate <=> D-Fructuronate in the cytosol. glucuronate isomerase (D-glucuronate) (EC 5.3.1.12), encoded by WIK_RS02715 or WP_000187442.1.
- D-Mannonate + NAD+ <=> D-Fructuronate + H+ + NADH in the cytosol. Mannonate oxidoreductase (EC 1.1.1.57), encoded by WIK_RS12425 or WP_000208205.1 or WIK_RS20190 or WP_001091919.1 or WP_000527819.1.
- D-Galacturonate <=> D-Tagaturonate in the cytosol. glucuronate isomerase (D-galacturonate) (EC 5.3.1.12), encoded by WIK_RS02715 or WP_000187442.1.
- D-Altronate + NAD+ <=> H+ + NADH + D-Tagaturonate in the cytosol. tagaturonate reductase (EC 1.1.1.58), encoded by WP_000854634.1 or WIK_RS12530.
- 3-keto-L-gulonate-6-phosphate + H+ => CO2 + L-Xylulose 5-phosphate in the cytosol. 3-keto-L-gulonate 6-phosphate decarboxylase (EC 4.1.1.85), encoded by WIK_RS20835.
- L-Ribulose 5-phosphate <=> L-Xylulose 5-phosphate in the cytosol. L-ribulose-5-phosphate 3-epimerase (EC 5.1.3.22, 5.-.-.-), encoded by 1169380.3.3869_38.peg.
- D-Mannonate => 2-Dehydro-3-deoxy-D-gluconate + H2O in the cytosol. D-mannonate hydrolyase (EC 4.2.1.8), encoded by WIK_RS20195 or WP_000438562.1.
- ATP + D-ribulose 5-phosphate(2-) <=> ADP + H+ + D-Ribulose 1,5-bisphosphate in the cytosol. ATP:D-ribulose-5-phosphate 1-phosphotransferase (EC 2.7.1.19), encoded by WP_001274680.1 or WIK_RS24100.
- L-Ribulose 5-phosphate <=> D-xylulose 5-phosphate(2-) in the cytosol. L-ribulose-phosphate 4-epimerase (EC 5.1.3.4), encoded by WP_000888652.1 or WIK_RS11855 or WP_000893130.1.
- ATP + L-xylulose <=> ADP + H+ + L-Xylulose 1-phosphate in the cytosol. Rhamnulokinase (EC 2.7.1.5), encoded by WP_000144068.1 or WIK_RS22290.
- UDPglucose <=> H2O + UDP-4-dehydro-6-deoxy-D-glucose in the cytosol. UDP-glucose 4,6-hydro-lyase (UDP-4-dehydro-6-deoxy-D-glucose-forming), encoded by WIK_RS20195 or WP_000438562.1.
- H2O + 2 NAD+ + UDPglucose <=> 3 H+ + 2 NADH + UDP-D-glucuronate in the cytosol. UDPglucoseNAD+ oxidoreductase (EC 1.1.1.22), encoded by WIK_RS08180 or WP_000704865.1.
- aldehydo-D-xylose <=> D-xylulose in the cytosol. xylose isomerase (EC 5.3.1.5), encoded by (WP_001149573.1 or WIK_RS00210) or (WP_000789993.1 or WIK_RS21665).
- 3-dehydro-L-gulonate + NADP+ <=> (4R,5S)-4,5,6-trihydroxy-2,3-dioxohexanoate + H+ + NADPH in the cytosol. 3-Dehydro-L-gulonate:NAD+ 2-oxidoreductase (EC 1.1.1.130), encoded by WIK_RS00160 or WIK_RS00160.
- (4R,5S)-4,5,6-trihydroxy-2,3-dioxohexanoate + H+ + NADH => 3-dehydro-L-gulonate + NAD+ in the cytosol. 2,3 dioxo-L-gulonate reductase (EC 1.1.1.-), encoded by WIK_RS00160 or WIK_RS00160.

Subsystem: Pentose and glucuronate interconversions